Butanoate metabolism in Gardnerella vaginalis
Subsystem of 2702.170 (emmamglass/Gardnerella_Pangenome), a genome-scale metabolic model of Gardnerella vaginalis. It holds 4 reactions and 3 genes.
The model file names no subsystems; reactions are grouped by the subsystem or pathway that their identifiers have in BiGG, VMH, KEGG or MetaCyc, so a group may be only a fragment of its pathway.
Identifiers like gvh:HMPREF9231_0240 are KEGG genes, often of other species, which seem to stand in for this genome's matching genes.

- Butanal + NAD + CoA <-> Butyryl-CoA + NADH + H+ in the cytosol. butanal dehydrogenase (EC 1.2.1.10, 1.2.1.57, 1.2.1.87), encoded by gvh:HMPREF9231_0240.
- 4-Oxobutanoate + NADH + H+ <-> 4-Hydroxybutanoate + NAD in the cytosol. 4-Hydroxybutanoate:NAD+ oxidoreductase (EC 1.1.1.61, 1.2.1.16), encoded by gvh:HMPREF9231_0570.
- NADH + H+ + Butanal <-> n-Butanol + NAD in the cytosol. rxn02527 (EC 1.1.1.-), encoded by asx:CDL62_16360.
- NADPH + H+ + Butanal <-> NADP + n-Butanol in the cytosol. ENZRXN-201-RXN (EC 1.1.1.-), encoded by asx:CDL62_16360.

Genes: gvh:HMPREF9231_0240, gvh:HMPREF9231_0570, asx:CDL62_16360